1,3-propanediol biosynthesis (engineered) in Pseudomonas putida KT2440
Subsystem of RA7 (SystemsBioinformatics/pub-data), a genome-scale metabolic model of Pseudomonas putida KT2440. It holds 3 reactions and 4 genes.

1. alpha-D-glucopyranose 6-kinase;ATP:D-glucose 6-phosphotransferase;glucokinase;hexokinase, EC 2.7.1.1, 2.7.1.2
   ATP + D-Glucose -> ADP + D-glucose-6-phosphate + H+  (system)
   Genes: PP_1011

2. phosphoglucose isomerase;glucose-6-phosphate isomerase;Glucose-6-phosphate isomerase;glucose 6-phosphate isomerase;phosphohexose isomerase, EC 5.3.1.9
   D-glucose-6-phosphate <-> beta-D-fructofuranose 6-phosphate  (system)
   Genes: PP_1808 or PP_4701

3. 1,3-propanediol dehydrogenase
   1,3-propanediol + NADP+ <-> 3-hydroxypropionaldehyde + NADPH + H+  (system)
   Genes: PP_2492

Genes: PP_1808, PP_4701, PP_1011, PP_2492